L-valine degradation III (oxidative Stickland reaction) in an organism or community that the file does not name
Subsystem of filtered-Reactions.tbl (DriesClose/Validation-PaRMMoSaHN), a genome-scale metabolic model of an organism or community that the file does not name. It holds 3 reactions and 1 gene.

1. L-Leucine:2-oxoglutarate aminotransferase, EC 2.6.1.42
   2-Oxoglutarate + L-Leucine <-> L-Glutamate + 4MOP  (cytosol)
   Genes: HFBJIN_05660

2. L-Valine:2-oxoglutarate aminotransferase, EC 2.6.1.42
   2-Oxoglutarate + L-Valine <-> L-Glutamate + 3-Methyl-2-oxobutanoate  (cytosol)
   Genes: HFBJIN_05660

3. L-Isoleucine:2-oxoglutarate aminotransferase, EC 2.6.1.42
   2-Oxoglutarate + L-Isoleucine <-> L-Glutamate + 3MOP  (cytosol)
   Genes: HFBJIN_05660